Caprolactam degradation in Bacteroides intestinalis (metagenomic species pangenome msp_0008)
Subsystem of Gut microbiome atlas model msp_0008, a genome-scale metabolic model of Bacteroides intestinalis (metagenomic species pangenome msp_0008). It holds 3 reactions.
The model file names no subsystems; reactions are grouped by the subsystem or pathway that their identifiers have in BiGG, VMH, KEGG or MetaCyc, so a group may be only a fragment of its pathway.

1. epsilon-Caprolactone lactonohydrolase (rxn02663), EC 3.1.1.17
   H2O + 2-Oxepanone => H+ + 6-Hydroxyhexanoate  (cytosol)

2. 6-Hydroxyhexanoate:NADP+ oxidoreductase (rxn03546), EC 1.1.1.2
   NADPH + H+ + 6-Oxohexanoate => NADP + 6-Hydroxyhexanoate  (cytosol)

3. dicarboxylate acyl-coa dehydrogenase (c6:0) (rxn04752), EC 1.3.99.-
   FADH2 + 5-Carboxy-2-pentenoyl-CoA => FAD + Adipyl-CoA  (cytosol)